Marino_base (Unsaif/metabolic_modelling_advancements): Transport, Inner Membrane
Organism: an organism or community that the file does not name
133 reactions and 81 genes.
The model file names no subsystems; reactions are grouped by the subsystem or pathway that their identifiers have in BiGG, VMH, KEGG or MetaCyc, so a group may be only a fragment of its pathway.

reaction | equation | compartment | EC | gene rule | PMID
2-Acyl-sn-glycero-3-phosphoethanolamine (n-C12:0) transporter via facilitated diffusion (periplasm) | 2-Acyl-sn-glycero-3-phosphoethanolamine (n-C12:0) [periplasm] → 2-Acyl-sn-glycero-3-phosphoethanolamine (n-C12:0) [cytosol] | several | - | - | -
2-Acyl-sn-glycero-3-phosphoethanolamine (n-C14:0) transporter via facilitated diffusion (periplasm) | 2-Acyl-sn-glycero-3-phosphoethanolamine (n-C14:0) [periplasm] → 2-Acyl-sn-glycero-3-phosphoethanolamine (n-C14:0) [cytosol] | several | - | - | -
2-Acyl-sn-glycero-3-phosphoethanolamine (n-C14:1) transporter via facilitated diffusion (periplasm) | 2-Acyl-sn-glycero-3-phosphoethanolamine (n-C14:1) [periplasm] → 2-Acyl-sn-glycero-3-phosphoethanolamine (n-C14:1) [cytosol] | several | - | - | -
2-Acyl-sn-glycero-3-phosphoethanolamine (n-C16:0) transporter via facilitated diffusion (periplasm) | 2-Acyl-sn-glycero-3-phosphoethanolamine (n-C16:0) [periplasm] → 2-Acyl-sn-glycero-3-phosphoethanolamine (n-C16:0) [cytosol] | several | - | - | -
2-Acyl-sn-glycero-3-phosphoethanolamine (n-C16:1) transporter via facilitated diffusion (periplasm) | 2-Acyl-sn-glycero-3-phosphoethanolamine (n-C16:1) [periplasm] → 2-Acyl-sn-glycero-3-phosphoethanolamine (n-C16:1) [cytosol] | several | - | - | -
2-Acyl-sn-glycero-3-phosphoethanolamine (n-C18:0) transporter via facilitated diffusion (periplasm) | 2-Acyl-sn-glycero-3-phosphoethanolamine (n-C18:0) [periplasm] → 2-Acyl-sn-glycero-3-phosphoethanolamine (n-C18:0) [cytosol] | several | - | - | -
2-Acyl-sn-glycero-3-phosphoethanolamine (n-C18:1) transporter via facilitated diffusion (periplasm) | 2-Acyl-sn-glycero-3-phosphoethanolamine (n-C18:1) [periplasm] → 2-Acyl-sn-glycero-3-phosphoethanolamine (n-C18:1) [cytosol] | several | - | - | -
2-Acyl-sn-glycero-3-phosphoglycerol (n-C12:0) transporter via facilitated diffusion (periplasm) | 2-Acyl-sn-glycero-3-phosphoglycerol (n-C12:0) [periplasm] → 2-Acyl-sn-glycero-3-phosphoglycerol (n-C12:0) [cytosol] | several | - | - | -
2-Acyl-sn-glycero-3-phosphoglycerol (n-C14:0) transporter via facilitated diffusion (periplasm) | 2-Acyl-sn-glycero-3-phosphoglycerol (n-C14:0) [periplasm] → 2-Acyl-sn-glycero-3-phosphoglycerol (n-C14:0) [cytosol] | several | - | - | -
2-Acyl-sn-glycero-3-phosphoglycerol (n-C14:1) transporter via facilitated diffusion (periplasm) | 2-Acyl-sn-glycero-3-phosphoglycerol (n-C14:1) [periplasm] → 2-Acyl-sn-glycero-3-phosphoglycerol (n-C14:1) [cytosol] | several | - | - | -
2-Acyl-sn-glycero-3-phosphoglycerol (n-C16:0) transporter via facilitated diffusion (periplasm) | 2-Acyl-sn-glycero-3-phosphoglycerol (n-C16:0) [periplasm] → 2-Acyl-sn-glycero-3-phosphoglycerol (n-C16:0) [cytosol] | several | - | - | -
2-Acyl-sn-glycero-3-phosphoglycerol (n-C16:1) transporter via facilitated diffusion (periplasm) | 2-Acyl-sn-glycero-3-phosphoglycerol (n-C16:1) [periplasm] → 2-Acyl-sn-glycero-3-phosphoglycerol (n-C16:1) [cytosol] | several | - | - | -
2-Acyl-sn-glycero-3-phosphoglycerol (n-C18:0) transporter via facilitated diffusion (periplasm) | 2-Acyl-sn-glycero-3-phosphoglycerol (n-C18:0) [periplasm] → 2-Acyl-sn-glycero-3-phosphoglycerol (n-C18:0) [cytosol] | several | - | - | -
2-Acyl-sn-glycero-3-phosphoglycerol (n-C18:1) transporter via facilitated diffusion (periplasm) | 2-Acyl-sn-glycero-3-phosphoglycerol (n-C18:1) [periplasm] → 2-Acyl-sn-glycero-3-phosphoglycerol (n-C18:1) [cytosol] | several | - | - | -
H+/Isovalerate symport (periplasm) | H+ [periplasm] + 3-Methylbutanoic acid [periplasm] → H+ [cytosol] + 3-Methylbutanoic acid [cytosol] | several | - | WP_014576696.1 | -
Na+/Isovalerate symport (periplasm) | Sodium [periplasm] + 3-Methylbutanoic acid [periplasm] → Sodium [cytosol] + 3-Methylbutanoic acid [cytosol] | several | - | WP_014576696.1 | -
Acetate reversible transport via proton symport (periplasm) | Acetate [periplasm] + H+ [periplasm] ⇌ Acetate [cytosol] + H+ [cytosol] | several | - | WP_014576696.1 | -
Na+/Acetate symport (periplasm) | Acetate [periplasm] + Sodium [periplasm] ⇌ Acetate [cytosol] + Sodium [cytosol] | several | - | WP_014576696.1 | -
Adenine transport via proton symport (reversible) (periplasm) | Adenine [periplasm] + H+ [periplasm] ⇌ Adenine [cytosol] + H+ [cytosol] | several | - | WP_014577837.1 | -
D-alanyl-D-alanine (DalaDala) transport via ABC system (periplasm) | ATP [cytosol] + H2O [cytosol] + D-Alanyl-D-alanine [periplasm] → ADP [cytosol] + D-Alanyl-D-alanine [cytosol] + H+ [cytosol] + Phosphate [cytosol] | several | - | (WP_014575818.1 and WP_014575819.1 and WP_014575820.1 and WP_041644889.1 and WP_041644890.1) or (WP_014575818.1 and WP_014575819.1 and WP_014575820.1 and WP_041644890.1 and WP_041645492.1) | -
Arsenite transporter via sodium antiport (periplasm) | Arsenite [cytosol] + Sodium [periplasm] → Sodium [cytosol] + Arsenite [periplasm] | several | - | WP_014578580.1 | -
L-aspartate transport via ABC system (periplasm) | ATP [cytosol] + H2O [cytosol] + L-Aspartate [periplasm] → ADP [cytosol] + L-Aspartate [cytosol] + H+ [cytosol] + Phosphate [cytosol] | several | 3.6.3.21 | WP_014577528.1 and WP_039882079.1 and WP_041645302.1 and WP_085987852.1 | -
L-aspartate transport in via proton symport (periplasm) | L-Aspartate [periplasm] + H+ [periplasm] → L-Aspartate [cytosol] + H+ [cytosol] | several | - | WP_041645455.1 | -
Butyrate transport via proton symport, reversible (periplasm) | Butyrate (n-C4:0) [periplasm] + H+ [periplasm] ⇌ Butyrate (n-C4:0) [cytosol] + H+ [cytosol] | several | - | WP_014576696.1 | -
Butyrate transport via sodium symport (periplasm) | Butyrate (n-C4:0) [periplasm] + Sodium [periplasm] → Butyrate (n-C4:0) [cytosol] + Sodium [cytosol] | several | - | WP_014576696.1 | -
Calcium transport via ABC system (periplasm) | ATP [cytosol] + H2O [cytosol] + Calcium [periplasm] → ADP [cytosol] + Calcium [cytosol] + H+ [cytosol] + Phosphate [cytosol] | several | 3.6.3.8 | WP_014578548.1 | -
L-Cysteinylglycine (Cys-Gly) transport via ABC system (periplasm) | ATP [cytosol] + H2O [cytosol] + Cys-Gly [periplasm] → ADP [cytosol] + Cys-Gly [cytosol] + H+ [cytosol] + Phosphate [cytosol] | several | - | (WP_014575818.1 and WP_014575819.1 and WP_014575820.1 and WP_041644889.1 and WP_041644890.1) or (WP_014575818.1 and WP_014575819.1 and WP_014575820.1 and WP_041644890.1 and WP_041645492.1) | -
Choline transport via ABC system (periplasm) | ATP [cytosol] + H2O [cytosol] + Choline [periplasm] → ADP [cytosol] + Choline [cytosol] + H+ [cytosol] + Phosphate [cytosol] | several | - | WP_014576472.1 and WP_014576473.1 and WP_014576474.1 and WP_049784460.1 | -
CO2 transporter via diffusion (periplasm) | CO2 [periplasm] ⇌ CO2 [cytosol] | several | - | none (spontaneous) | -
L-carnitine transport via ABC system (periplasm) | ATP [cytosol] + H2O [cytosol] + L-Carnitine [periplasm] → ADP [cytosol] + L-Carnitine [cytosol] + H+ [cytosol] + Phosphate [cytosol] | several | - | - | -
L-carnitine outward transport (H+ antiport) | L-Carnitine [periplasm] + H+ [periplasm] ⇌ L-Carnitine [cytosol] + H+ [cytosol] | several | - | WP_014576777.1 | -
D-carnitine outward transport (H+ antiport) | D-Carnitine [periplasm] + H+ [periplasm] ⇌ D-Carnitine [cytosol] + H+ [cytosol] | several | - | WP_014576777.1 | -
Cytosine transport in via proton symport (periplasm) | Cytosine [periplasm] + H+ [periplasm] → Cytosine [cytosol] + H+ [cytosol] | several | - | WP_014578033.1 or WP_049784501.1 | -
D-alanine transport in via proton symport (periplasm) | D-Alanine [periplasm] + H+ [periplasm] → D-Alanine [cytosol] + H+ [cytosol] | several | - | - | -
Ethanol reversible transport via diffusion (periplasm) | Ethanol [periplasm] ⇌ Ethanol [cytosol] | several | - | none (spontaneous) | -
Formamide transport | Formamide [cytosol] ⇌ Formamide [periplasm] | several | - | - | -
Sn-glycerol-3-phosphoethanolamine transport via ABC system (periplasm) | ATP [cytosol] + H2O [cytosol] + Sn-Glycero-3-phosphoethanolamine [periplasm] → ADP [cytosol] + Sn-Glycero-3-phosphoethanolamine [cytosol] + H+ [cytosol] + Phosphate [cytosol] | several | - | - | -
Sn-glycerol-3-phosphoglycerol transport via ABC system (periplasm) | ATP [cytosol] + H2O [cytosol] + Glycerophosphoglycerol [periplasm] → ADP [cytosol] + Glycerophosphoglycerol [cytosol] + H+ [cytosol] + Phosphate [cytosol] | several | - | - | -
D-glucose transport via ABC system (periplasm) | ATP [cytosol] + H2O [cytosol] + D-Glucose [periplasm] → ADP [cytosol] + D-Glucose [cytosol] + H+ [cytosol] + Phosphate [cytosol] | several | 3.6.3.17 | WP_014578202.1 and WP_014578203.1 and WP_014578204.1 and WP_041645557.1 | -
D-glucuronate transport via proton symport, reversible (periplasm) | D-Glucuronate [periplasm] + H+ [periplasm] ⇌ D-Glucuronate [cytosol] + H+ [cytosol] | several | - | - | -
L-glutamate transport via ABC system (periplasm) | ATP [cytosol] + H2O [cytosol] + L-Glutamate [periplasm] → ADP [cytosol] + L-Glutamate [cytosol] + H+ [cytosol] + Phosphate [cytosol] | several | 3.6.3.21 | WP_014577528.1 and WP_039882079.1 and WP_041645302.1 and WP_085987852.1 | -
L-glutamate transport via proton symport, reversible (periplasm) | L-Glutamate [periplasm] + H+ [periplasm] ⇌ L-Glutamate [cytosol] + H+ [cytosol] | several | - | WP_041645455.1 | -
Glycine betaine transport via ABC system (periplasm) | ATP [cytosol] + H2O [cytosol] + Glycine betaine [periplasm] → ADP [cytosol] + Glycine betaine [cytosol] + H+ [cytosol] + Phosphate [cytosol] | several | - | (WP_014576473.1 and WP_014576474.1) or (WP_014576472.1 and WP_014576473.1 and WP_014576474.1 and WP_049784460.1) | -
Glycine betaine transport via proton symport (periplasm) | Glycine betaine [periplasm] + H+ [periplasm] → Glycine betaine [cytosol] + H+ [cytosol] | several | - | WP_014576777.1 | -
Sn-Glycerol 3-phosphate transport via ABC system (periplasm) | ATP [cytosol] + H2O [cytosol] + Glycerol 3-phosphate [periplasm] → ADP [cytosol] + Glycerol 3-phosphate [cytosol] + H+ [cytosol] + Phosphate [cytosol] | several | 3.6.3.20 | - | -
Glycerol transport via channel (periplasm) | Glycerol [cytosol] ⇌ Glycerol [periplasm] | several | - | none (spontaneous) | -
Guanine transport via diffusion (periplasm) | Guanine [periplasm] ⇌ Guanine [cytosol] | several | - | - | -
H2O transport via diffusion (periplasm) | H2O [periplasm] ⇌ H2O [cytosol] | several | - | none (spontaneous) | -
H2s transport (periplasm) | Hydrogen sulfide [cytosol] → Hydrogen sulfide [periplasm] | several | - | none (spontaneous) | -
Hexanoate transport via proton symport, reversible (periplasm) | H+ [periplasm] + Hexanoate (n-C6:0) [periplasm] ⇌ H+ [cytosol] + Hexanoate (n-C6:0) [cytosol] | several | - | - | -
L-histidine transport via ABC system (periplasm) | ATP [cytosol] + H2O [cytosol] + L-Histidine [periplasm] → ADP [cytosol] + H+ [cytosol] + L-Histidine [cytosol] + Phosphate [cytosol] | several | 3.6.3.21 | WP_014577528.1 and WP_039882079.1 and WP_041645302.1 and WP_085987852.1 | -
L-histidine reversible transport via proton symport (periplasm) | H+ [periplasm] + L-Histidine [periplasm] ⇌ H+ [cytosol] + L-Histidine [cytosol] | several | - | - | -
L-isoleucine transport via ABC system (periplasm) | ATP [cytosol] + H2O [cytosol] + L-Isoleucine [periplasm] → ADP [cytosol] + H+ [cytosol] + L-Isoleucine [cytosol] + Phosphate [cytosol] | several | - | (WP_014577528.1 and WP_039882079.1 and WP_041645302.1 and WP_085987852.1) or (WP_008171549.1 and WP_014578283.1 and WP_014578284.1 and WP_014578285.1 and WP_014578286.1) or (WP_008173788.1 and WP_014577970.1 and WP_014577971.1 and WP_014577972.1 and WP_014577973.1) | -
Isethionate transport via ABC system (periplasm) | ATP [cytosol] + H2O [cytosol] + Isethionic acid [periplasm] → ADP [cytosol] + H+ [cytosol] + Isethionic acid [cytosol] + Phosphate [cytosol] | several | - | (WP_008171002.1 and WP_014578369.1 and WP_041645704.1) or (WP_014578369.1 and WP_041645704.1 and WP_049784497.1) | -
KDO(2)-lipid IV A transport via ABC system (periplasm) | ATP [cytosol] + H2O [cytosol] + KDO(2)-lipid IV(A) [cytosol] → ADP [cytosol] + H+ [cytosol] + Phosphate [cytosol] + KDO(2)-lipid IV(A) [periplasm] | several | - | WP_008176603.1 or WP_014576329.1 | -
L-leucine transport via ABC system (periplasm) | ATP [cytosol] + H2O [cytosol] + L-Leucine [periplasm] → ADP [cytosol] + H+ [cytosol] + L-Leucine [cytosol] + Phosphate [cytosol] | several | - | (WP_008171549.1 and WP_014578284.1 and WP_014578285.1 and WP_014578286.1) or (WP_014577528.1 and WP_039882079.1 and WP_041645302.1 and WP_085987852.1) or (WP_008171549.1 and WP_014578283.1 and WP_014578284.1 and WP_014578285.1 and WP_014578286.1) or (WP_008171549.1 and WP_014578283.1 and WP_014578284.1 and WP_014578286.1 and WP_014579205.1) or (WP_008173788.1 and WP_014577970.1 and WP_014577971.1 and WP_014577972.1 and WP_014577973.1) | -
L-lysine transport out via proton antiport (cytoplasm to periplasm) | L-Lysine [cytosol] + H+ [periplasm] → H+ [cytosol] + L-Lysine [periplasm] | several | - | WP_014576356.1 or WP_014576519.1 | -
Methanol reversible transport via diffusion (periplasm) | Methanol [periplasm] ⇌ Methanol [cytosol] | several | - | none (spontaneous) | -
L-methionine transport via ABC system (periplasm) | ATP [cytosol] + H2O [cytosol] + L-Methionine [periplasm] → ADP [cytosol] + H+ [cytosol] + L-Methionine [cytosol] + Phosphate [cytosol] | several | - | (WP_008176987.1 and WP_008176989.1) or (WP_008176987.1 and WP_008176989.1 and WP_014579024.1) or (WP_014577528.1 and WP_039882079.1 and WP_041645302.1 and WP_085987852.1) | -
Methanesulfonate transport via ABC system (periplasm) | ATP [cytosol] + H2O [cytosol] + Methanesulfonate [periplasm] → ADP [cytosol] + H+ [cytosol] + Methanesulfonate [cytosol] + Phosphate [cytosol] | several | - | WP_014578369.1 and WP_041645704.1 and WP_049784497.1 | -
XYLtpp | M-Xylene [periplasm] ⇌ M-Xylene [cytosol] | several | - | - | -
Nitrate transport via ABC system (periplasm) | ATP [cytosol] + H2O [cytosol] + Nitrate [periplasm] → ADP [cytosol] + H+ [cytosol] + Nitrate [cytosol] + Phosphate [cytosol] | several | 3.6.3.26 | WP_014576490.1 and WP_014576491.1 | -
Oxalate:Formate antiporter (periplasm) | Formate [cytosol] + Oxalate [periplasm] ⇌ Oxalate [cytosol] + Formate [periplasm] | several | - | WP_014575659.1 | -
Phosphatidate transport via ABC system (n-C12:0, periplasm) | ATP [cytosol] + H2O [cytosol] + 1,2-didodecanoyl-sn-glycerol 3-phosphate [cytosol] → ADP [cytosol] + H+ [cytosol] + Phosphate [cytosol] + 1,2-didodecanoyl-sn-glycerol 3-phosphate [periplasm] | several | - | WP_008176603.1 or WP_014576329.1 | -
Phosphatidate transport via ABC system (n-C14:0, periplasm) | ATP [cytosol] + H2O [cytosol] + 1,2-ditetradecanoyl-sn-glycerol 3-phosphate [cytosol] → ADP [cytosol] + H+ [cytosol] + Phosphate [cytosol] + 1,2-ditetradecanoyl-sn-glycerol 3-phosphate [periplasm] | several | - | WP_008176603.1 or WP_014576329.1 | -
Phosphatidate transport via ABC system (n-C14:1, periplasm) | ATP [cytosol] + H2O [cytosol] + 1,2-ditetradec-7-enoyl-sn-glycerol 3-phosphate [cytosol] → ADP [cytosol] + H+ [cytosol] + Phosphate [cytosol] + 1,2-ditetradec-7-enoyl-sn-glycerol 3-phosphate [periplasm] | several | - | WP_008176603.1 or WP_014576329.1 | -
Phosphatidate transport via ABC system (n-C16:0, periplasm) | ATP [cytosol] + H2O [cytosol] + 1,2-dihexadecanoyl-sn-glycerol 3-phosphate [cytosol] → ADP [cytosol] + H+ [cytosol] + Phosphate [cytosol] + 1,2-dihexadecanoyl-sn-glycerol 3-phosphate [periplasm] | several | - | WP_008176603.1 or WP_014576329.1 | -
Phosphatidate transport via ABC system (n-C16:1, periplasm) | ATP [cytosol] + H2O [cytosol] + 1,2-dihexadec-9-enoyl-sn-glycerol 3-phosphate [cytosol] → ADP [cytosol] + H+ [cytosol] + Phosphate [cytosol] + 1,2-dihexadec-9-enoyl-sn-glycerol 3-phosphate [periplasm] | several | - | WP_008176603.1 or WP_014576329.1 | -
Phosphatidate transport via ABC system (n-C18:0, periplasm) | ATP [cytosol] + H2O [cytosol] + 1,2-dioctadecanoyl-sn-glycerol 3-phosphate [cytosol] → ADP [cytosol] + H+ [cytosol] + Phosphate [cytosol] + 1,2-dioctadecanoyl-sn-glycerol 3-phosphate [periplasm] | several | - | WP_008176603.1 or WP_014576329.1 | -
Phosphatidate transport via ABC system (n-C18:1, periplasm) | ATP [cytosol] + H2O [cytosol] + 1,2-dioctadec-11-enoyl-sn-glycerol 3-phosphate [cytosol] → ADP [cytosol] + H+ [cytosol] + Phosphate [cytosol] + 1,2-dioctadec-11-enoyl-sn-glycerol 3-phosphate [periplasm] | several | - | WP_008176603.1 or WP_014576329.1 | -
Phosphatidylethanolamine transport via ABC system (n-C12:0, periplasm) | ATP [cytosol] + H2O [cytosol] + Phosphatidylethanolamine (didodecanoyl, n-C12:0) [cytosol] → ADP [cytosol] + H+ [cytosol] + Phosphate [cytosol] + Phosphatidylethanolamine (didodecanoyl, n-C12:0) [periplasm] | several | - | WP_008176603.1 or WP_014576329.1 or WP_014577410.1 | -
Phosphatidylethanolamine transport via ABC system (n-C14:0, periplasm) | ATP [cytosol] + H2O [cytosol] + Phosphatidylethanolamine (ditetradecanoyl, n-C14:0) [cytosol] → ADP [cytosol] + H+ [cytosol] + Phosphate [cytosol] + Phosphatidylethanolamine (ditetradecanoyl, n-C14:0) [periplasm] | several | - | WP_008176603.1 or WP_014576329.1 | -
Phosphatidylethanolamine transport via ABC system (n-C14:1, periplasm) | ATP [cytosol] + H2O [cytosol] + Phosphatidylethanolamine (ditetradec-7-enoyl, n-C14:1) [cytosol] → ADP [cytosol] + H+ [cytosol] + Phosphate [cytosol] + Phosphatidylethanolamine (ditetradec-7-enoyl, n-C14:1) [periplasm] | several | - | WP_008176603.1 or WP_014576329.1 | -
Phosphatidylethanolamine transport via ABC system (n-C16:0, periplasm) | ATP [cytosol] + H2O [cytosol] + Phosphatidylethanolamine (dihexadecanoyl, n-C16:0) [cytosol] → ADP [cytosol] + H+ [cytosol] + Phosphate [cytosol] + Phosphatidylethanolamine (dihexadecanoyl, n-C16:0) [periplasm] | several | - | WP_008176603.1 or WP_014576329.1 or WP_014577410.1 | -
Phosphatidylethanolamine transport via ABC system (n-C16:1, periplasm) | ATP [cytosol] + H2O [cytosol] + Phosphatidylethanolamine (dihexadec-9enoyl, n-C16:1) [cytosol] → ADP [cytosol] + H+ [cytosol] + Phosphate [cytosol] + Phosphatidylethanolamine (dihexadec-9enoyl, n-C16:1) [periplasm] | several | - | WP_008176603.1 or WP_014576329.1 or WP_014577410.1 | -
Phosphatidylethanolamine transport via ABC system (n-C18:0, periplasm) | ATP [cytosol] + H2O [cytosol] + Phosphatidylethanolamine (dioctadecanoyl, n-C18:0) [cytosol] → ADP [cytosol] + H+ [cytosol] + Phosphate [cytosol] + Phosphatidylethanolamine (dioctadecanoyl, n-C18:0) [periplasm] | several | - | WP_008176603.1 or WP_014576329.1 or WP_014577410.1 | -
Phosphatidylethanolamine transport via ABC system (n-C18:1, periplasm) | ATP [cytosol] + H2O [cytosol] + Phosphatidylethanolamine (dioctadec-11-enoyl, n-C18:1) [cytosol] → ADP [cytosol] + H+ [cytosol] + Phosphate [cytosol] + Phosphatidylethanolamine (dioctadec-11-enoyl, n-C18:1) [periplasm] | several | - | WP_008176603.1 or WP_014576329.1 or WP_014577410.1 | -
Phosphatidylglycerol transport via ABC system (n-C12:0, periplasm) | ATP [cytosol] + H2O [cytosol] + Phosphatidylglycerol (didodecanoyl, n-C12:0) [cytosol] → ADP [cytosol] + H+ [cytosol] + Phosphate [cytosol] + Phosphatidylglycerol (didodecanoyl, n-C12:0) [periplasm] | several | - | WP_008176603.1 or WP_014576329.1 | -
Phosphatidylglycerol transport via ABC system (n-C14:0, periplasm) | ATP [cytosol] + H2O [cytosol] + Phosphatidylglycerol (ditetradecanoyl, n-C14:0) [cytosol] → ADP [cytosol] + H+ [cytosol] + Phosphate [cytosol] + Phosphatidylglycerol (ditetradecanoyl, n-C14:0) [periplasm] | several | - | WP_008176603.1 or WP_014576329.1 | -
Phosphatidylglycerol transport via ABC system (n-C14:1, periplasm) | ATP [cytosol] + H2O [cytosol] + Phosphatidylglycerol (ditetradec-7-enoyl, n-C14:1) [cytosol] → ADP [cytosol] + H+ [cytosol] + Phosphate [cytosol] + Phosphatidylglycerol (ditetradec-7-enoyl, n-C14:1) [periplasm] | several | - | WP_008176603.1 or WP_014576329.1 | -
Phosphatidylglycerol transport via ABC system (n-C16:0, periplasm) | ATP [cytosol] + H2O [cytosol] + Phosphatidylglycerol (dihexadecanoyl, n-C16:0) [cytosol] → ADP [cytosol] + H+ [cytosol] + Phosphate [cytosol] + Phosphatidylglycerol (dihexadecanoyl, n-C16:0) [periplasm] | several | - | WP_008176603.1 or WP_014576329.1 | -
Phosphatidylglycerol transport via ABC system (n-C16:1, periplasm) | ATP [cytosol] + H2O [cytosol] + Phosphatidylglycerol (dihexadec-9-enoyl, n-C16:1) [cytosol] → ADP [cytosol] + H+ [cytosol] + Phosphate [cytosol] + Phosphatidylglycerol (dihexadec-9-enoyl, n-C16:1) [periplasm] | several | - | WP_008176603.1 or WP_014576329.1 | -
Phosphatidylglycerol transport via ABC system (n-C18:0, periplasm) | ATP [cytosol] + H2O [cytosol] + Phosphatidylglycerol (dioctadecanoyl, n-C18:0) [cytosol] → ADP [cytosol] + H+ [cytosol] + Phosphate [cytosol] + Phosphatidylglycerol (dioctadecanoyl, n-C18:0) [periplasm] | several | - | WP_008176603.1 or WP_014576329.1 | -
Phosphatidylglycerol transport via ABC system (n-C18:1, periplasm) | ATP [cytosol] + H2O [cytosol] + Phosphatidylglycerol (dioctadec-11-enoyl, n-C18:1) [cytosol] → ADP [cytosol] + H+ [cytosol] + Phosphate [cytosol] + Phosphatidylglycerol (dioctadec-11-enoyl, n-C18:1) [periplasm] | several | - | WP_008176603.1 or WP_014576329.1 | -
Phosphatidylglycerophosphate transport via ABC system (n-C12:0, periplasm) | ATP [cytosol] + H2O [cytosol] + Phosphatidylglycerophosphate (didodecanoyl, n-C12:0) [cytosol] → ADP [cytosol] + H+ [cytosol] + Phosphate [cytosol] + Phosphatidylglycerophosphate (didodecanoyl, n-C12:0) [periplasm] | several | - | WP_008176603.1 or WP_014576329.1 or WP_014577410.1 | -
Phosphatidylglycerophosphate transport via ABC system (n-C14:0, periplasm) | ATP [cytosol] + H2O [cytosol] + Phosphatidylglycerophosphate (ditetradecanoyl, n-C14:0) [cytosol] → ADP [cytosol] + H+ [cytosol] + Phosphate [cytosol] + Phosphatidylglycerophosphate (ditetradecanoyl, n-C14:0) [periplasm] | several | - | WP_008176603.1 or WP_014576329.1 | -
Phosphatidylglycerophosphate transport via ABC system (n-C14:1, periplasm) | ATP [cytosol] + H2O [cytosol] + Phosphatidylglycerophosphate (ditetradec-7-enoyl, n-C14:1) [cytosol] → ADP [cytosol] + H+ [cytosol] + Phosphate [cytosol] + Phosphatidylglycerophosphate (ditetradec-7-enoyl, n-C14:1) [periplasm] | several | - | WP_008176603.1 or WP_014576329.1 | -
Phosphatidylglycerophosphate transport via ABC system (n-C16:0, periplasm) | ATP [cytosol] + H2O [cytosol] + Phosphatidylglycerophosphate (dihexadecanoyl, n-C16:0) [cytosol] → ADP [cytosol] + H+ [cytosol] + Phosphate [cytosol] + Phosphatidylglycerophosphate (dihexadecanoyl, n-C16:0) [periplasm] | several | - | WP_008176603.1 or WP_014576329.1 or WP_014577410.1 | -
Phosphatidylglycerophosphate transport via ABC system (n-C16:1, periplasm) | ATP [cytosol] + H2O [cytosol] + Phosphatidylglycerophosphate (dihexadec-9-enoyl, n-C16:1) [cytosol] → ADP [cytosol] + H+ [cytosol] + Phosphate [cytosol] + Phosphatidylglycerophosphate (dihexadec-9-enoyl, n-C16:1) [periplasm] | several | - | WP_008176603.1 or WP_014576329.1 or WP_014577410.1 | -
Phosphatidylglycerophosphate transport via ABC system (n-C18:0, periplasm) | ATP [cytosol] + H2O [cytosol] + Phosphatidylglycerophosphate (dioctadecanoyl, n-C18:0) [cytosol] → ADP [cytosol] + H+ [cytosol] + Phosphate [cytosol] + Phosphatidylglycerophosphate (dioctadecanoyl, n-C18:0) [periplasm] | several | - | WP_008176603.1 or WP_014576329.1 or WP_014577410.1 | -
Phosphatidylglycerophosphate transport via ABC system (n-C18:1, periplasm) | ATP [cytosol] + H2O [cytosol] + Phosphatidylglycerophosphate (dioctadec-11-enoyl, n-C18:1) [cytosol] → ADP [cytosol] + H+ [cytosol] + Phosphate [cytosol] + Phosphatidylglycerophosphate (dioctadec-11-enoyl, n-C18:1) [periplasm] | several | - | WP_008176603.1 or WP_014576329.1 or WP_014577410.1 | -
Phosphate transport in via three Na+ symporter (periplasm) | 3 Sodium [periplasm] + Phosphate [periplasm] → 3 Sodium [cytosol] + Phosphate [cytosol] | several | - | WP_014578077.1 | -
H+/Propionate symporter (periplasm) | H+ [periplasm] + Propionate (n-C3:0) [periplasm] → H+ [cytosol] + Propionate (n-C3:0) [cytosol] | several | - | WP_014576696.1 | -
Na+/Propionate symporter (periplasm) | Sodium [periplasm] + Propionate (n-C3:0) [periplasm] → Sodium [cytosol] + Propionate (n-C3:0) [cytosol] | several | - | WP_014576696.1 | -
L-proline transport via ABC system (periplasm) | ATP [cytosol] + H2O [cytosol] + L-Proline [periplasm] → ADP [cytosol] + H+ [cytosol] + Phosphate [cytosol] + L-Proline [cytosol] | several | - | WP_014577528.1 and WP_039882079.1 and WP_041645302.1 and WP_085987852.1 | -
L-proline reversible transport via proton symport (periplasm) | H+ [periplasm] + L-Proline [periplasm] ⇌ H+ [cytosol] + L-Proline [cytosol] | several | - | WP_014576777.1 | -
L-Prolinylglycine (Pro-Gly) transport via ABC system (periplasm) | ATP [cytosol] + H2O [cytosol] + L-Prolinylglycine [periplasm] → ADP [cytosol] + H+ [cytosol] + Phosphate [cytosol] + L-Prolinylglycine [cytosol] | several | - | (WP_014575818.1 and WP_014575819.1 and WP_014575820.1 and WP_041644889.1 and WP_041644890.1) or (WP_014575818.1 and WP_014575819.1 and WP_014575820.1 and WP_041644890.1 and WP_041645492.1) | -
Putrescine transport via ABC system (periplasm) | ATP [cytosol] + H2O [cytosol] + Putrescine [periplasm] → ADP [cytosol] + H+ [cytosol] + Phosphate [cytosol] + Putrescine [cytosol] | several | 3.6.3.31 | WP_041645958.1 or (WP_008177198.1 and WP_014579176.1 and WP_041645954.1 and WP_041645956.1) or (WP_014576417.1 and WP_014576419.1 and WP_014576420.1 and WP_041645054.1) or (WP_014576417.1 and WP_014576419.1 and WP_041645054.1 and WP_085987847.1) | -
P XYLtpp | P-methyltoluene [periplasm] ⇌ P-methyltoluene [cytosol] | several | - | - | -
Pyruvate reversible transport via proton symport (periplasm) | H+ [periplasm] + Pyruvate [periplasm] ⇌ H+ [cytosol] + Pyruvate [cytosol] | several | - | WP_014576696.1 | -
Pyruvate transport via sodium symport | Sodium [periplasm] + Pyruvate [periplasm] → Sodium [cytosol] + Pyruvate [cytosol] | several | - | WP_014576696.1 | -
Salmochelin S4 transport via ABC system periplasm | ATP [cytosol] + H2O [cytosol] + Salmochelin-S4 [cytosol] → ADP [cytosol] + H+ [cytosol] + Phosphate [cytosol] + Salmochelin-S4 [periplasm] | several | - | WP_014576329.1 | -
Spermidine transport via ABC system (periplasm) | ATP [cytosol] + H2O [cytosol] + Spermidine [periplasm] → ADP [cytosol] + H+ [cytosol] + Phosphate [cytosol] + Spermidine [cytosol] | several | 3.6.3.31 | WP_008177198.1 and WP_014579176.1 and WP_041645954.1 and WP_041645956.1 | -
Sucrose transport via PEP:Pyr  (periplasm) | Phosphoenolpyruvate [cytosol] + Sucrose [periplasm] → Pyruvate [cytosol] + Sucrose 6-phosphate [cytosol] | several | - | - | -
Urea transport via facilitate diffusion (periplasm) | Urea [periplasm] ⇌ Urea [cytosol] | several | - | - | -
L-valine transport via ABC system (periplasm) | ATP [cytosol] + H2O [cytosol] + L-Valine [periplasm] → ADP [cytosol] + H+ [cytosol] + Phosphate [cytosol] + L-Valine [cytosol] | several | - | (WP_014577528.1 and WP_039882079.1 and WP_041645302.1 and WP_085987852.1) or (WP_008171549.1 and WP_014578283.1 and WP_014578284.1 and WP_014578285.1 and WP_014578286.1) or (WP_008173788.1 and WP_014577970.1 and WP_014577971.1 and WP_014577972.1 and WP_014577973.1) | -
L-arabinose transport via proton symport (periplasm) | L-Arabinose [periplasm] + H+ [periplasm] ⇌ L-Arabinose [cytosol] + H+ [cytosol] | several | - | - | -
L-arabinose transport via proton antiport (periplasm) | L-Arabinose [cytosol] + H+ [periplasm] → H+ [cytosol] + L-Arabinose [periplasm] | several | - | WP_014577985.1 | -
L-arginine transport via ABC system (periplasm) | ATP [cytosol] + H2O [cytosol] + L-Arginine [periplasm] → ADP [cytosol] + L-Arginine [cytosol] + H+ [cytosol] + Phosphate [cytosol] | several | 3.6.3.21 | WP_014577528.1 and WP_039882079.1 and WP_041645302.1 and WP_085987852.1 | -
L-arginine transport out via proton antiport (cytoplasm to periplasm) | L-Arginine [cytosol] + H+ [periplasm] → H+ [cytosol] + L-Arginine [periplasm] | several | - | WP_014576356.1 | -
Arsenate reversible transport via symport (periplasm) | H+ [periplasm] + Arsenate [periplasm] ⇌ Arsenate [cytosol] + H+ [cytosol] | several | - | - | -
Arsenate transporter via sodium antiport (periplasm) | Arsenate [cytosol] + Sodium [periplasm] → Sodium [cytosol] + Arsenate [periplasm] | several | - | WP_014578580.1 | -
Cadmium (Cd+2) transport out via proton antiport (periplasm) | Cadmium [cytosol] + H+ [periplasm] + Potassium [periplasm] → H+ [cytosol] + Potassium [cytosol] + Cadmium [periplasm] | several | - | WP_004578690.1 and WP_014575740.1 and WP_014575741.1 and WP_041644862.1 | -
Ammonium transport out via K+ antiport (periplasm) | Potassium [cytosol] + Ammonium [periplasm] → Ammonium [cytosol] + Potassium [periplasm] | several | - | WP_014579123.1 | -
Cobalt transport out via proton antiporter (periplasm) | Co2+ [cytosol] + H+ [periplasm] + Potassium [periplasm] → H+ [cytosol] + Potassium [cytosol] + Co2+ [periplasm] | several | - | WP_004578690.1 and WP_014575740.1 and WP_014575741.1 and WP_041644862.1 | -
Iron(II) transport out via antiport (periplasm) | Fe2+ [cytosol] + H+ [periplasm] + Potassium [periplasm] → H+ [cytosol] + Potassium [cytosol] + Fe2+ [periplasm] | several | - | WP_004578690.1 and WP_014575740.1 and WP_014575741.1 and WP_041644862.1 | -
Nickel transport out via antiport (periplasm) | Nickel [cytosol] + H+ [periplasm] + Potassium [periplasm] → H+ [cytosol] + Potassium [cytosol] + Nickel [periplasm] | several | - | WP_004578690.1 and WP_014575740.1 and WP_014575741.1 and WP_041644862.1 | -
Zinc transport out via antiport (periplasm) | Zinc [cytosol] + H+ [periplasm] + Potassium [periplasm] → H+ [cytosol] + Potassium [cytosol] + Zinc [periplasm] | several | - | WP_004578690.1 and WP_014575740.1 and WP_014575741.1 and WP_041644862.1 | -
L-cysteine export via ABC system (cytoplasm to periplasm) | ATP [cytosol] + L-Cysteine [cytosol] + H2O [cytosol] → ADP [cytosol] + H+ [cytosol] + Phosphate [cytosol] + L-Cysteine [periplasm] | several | 3.6.3.21 | WP_014577125.1 and WP_014577126.1 | -
L-cysteine uptake via ABC system (periplasm) | ATP [cytosol] + H2O [cytosol] + L-Cysteine [periplasm] → ADP [cytosol] + L-Cysteine [cytosol] + H+ [cytosol] + Phosphate [cytosol] | several | 3.6.3.21 | - | -
L-cysteine export via facilitated transport | L-Cysteine [cytosol] → L-Cysteine [periplasm] | several | - | WP_014578723.1 | -
D-arabinose transport via proton symport (periplasm) | H+ [periplasm] + D Arabinose [periplasm] → H+ [cytosol] + D Arabinose [cytosol] | several | - | - | -
D-arabinose transport via proton antiport (periplasm) | H+ [periplasm] + D Arabinose [cytosol] → H+ [cytosol] + D Arabinose [periplasm] | several | - | WP_049784503.1 | -
Glutathione export via ABC system (cytoplasm to periplasm) | ATP [cytosol] + Reduced glutathione [cytosol] + H2O [cytosol] → ADP [cytosol] + H+ [cytosol] + Phosphate [cytosol] + Reduced glutathione [periplasm] | several | - | WP_014577125.1 and WP_014577126.1 | -
Reduced glutathione via ABC system (periplasm) | ATP [cytosol] + H2O [cytosol] + Reduced glutathione [periplasm] → ADP [cytosol] + Reduced glutathione [cytosol] + H+ [cytosol] + Phosphate [cytosol] | several | - | (WP_014577173.1 and WP_014578063.1 and WP_014578064.1 and WP_041644889.1) or (WP_014578062.1 and WP_014578063.1 and WP_014578064.1 and WP_041644889.1) | -
Indole transport via proton symport, irreversible (periplasm) | H+ [cytosol] + Indole [cytosol] → H+ [periplasm] + Indole [periplasm] | several | - | WP_014576412.1 or (WP_014576412.1 and WP_014576413.1) or (WP_014576009.1 and WP_014576412.1 and WP_014576413.1) | -
Indole transport via proton symport, reversible (periplasm) | H+ [periplasm] + Indole [periplasm] ⇌ H+ [cytosol] + Indole [cytosol] | several | - | - | -
Lactose transport via proton aniport (periplasm) | Lactose [cytosol] + H+ [periplasm] → H+ [cytosol] + Lactose [periplasm] | several | - | WP_014577985.1 | -
Lactose transport via proton symport (periplasm) | H+ [periplasm] + Lactose [periplasm] ⇌ H+ [cytosol] + Lactose [cytosol] | several | - | - | -
Melibiose transport in via symport (periplasm) | H+ [periplasm] + Melibiose [periplasm] → H+ [cytosol] + Melibiose [cytosol] | several | - | - | -
Melibiose transport in via antiport (periplasm) | Melibiose [cytosol] + H+ [periplasm] → H+ [cytosol] + Melibiose [periplasm] | several | - | WP_014577985.1 | -
L-threonine transport via ABC system (periplasm) | ATP [cytosol] + H2O [cytosol] + L-Threonine [periplasm] → ADP [cytosol] + H+ [cytosol] + Phosphate [cytosol] + L-Threonine [cytosol] | several | - | WP_008171549.1 and WP_014578283.1 and WP_014578284.1 and WP_014578285.1 and WP_014578286.1 | -
L-threonine efflux transport via proton antiport (periplasm) | L-Threonine [cytosol] + H+ [periplasm] → H+ [cytosol] + L-Threonine [periplasm] | several | - | WP_041645664.1 | -